One subsystem of KBase model GCF_900093775.1, a genome-scale metabolic model of Bacillus glycinifermentans: 5 reactions and 7 genes.
The model file names no subsystems; reactions are grouped by the subsystem or pathway that their identifiers have in BiGG, VMH, KEGG or MetaCyc, so a group may be only a fragment of its pathway.

1. D-erythrose 4-phosphate:NAD+ oxidoreductase, EC 1.2.1.72
   H2O + NAD + D-Erythrose4-phosphate → NADH + 2 H+ + 4-Phosphoerythronate  (cytosol)
   Genes: BGLY_RS20100

2. NAD-dependent threonine 4-phosphate dehydrogenase, EC 1.1.1.262
   NAD + 4-(Phosphonooxy)-threonine ⇌ NADH + H+ + 2-Amino-3-oxo-4-phosphonooxybutyrate  (cytosol)
   Genes: BGLY_RS20315 and BGLY_RS17580

3. O-Phospho-4-hydroxy-L-threonine phospho-lyase (adding water), EC 4.2.3.1
   H2O + 4-(Phosphonooxy)-threonine → Phosphate + 4-Hydroxy-L-threonine  (cytosol)
   Genes: BGLY_RS18870

4. Pyridoxal 5-phosphate synthase
   L-Glutamine + Glyceraldehyde3-phosphate + D-Ribulose5-phosphate → 3 H2O + Phosphate + Pyridoxal phosphate + L-Glutamate + H+  (cytosol)
   Genes: BGLY_RS00085 or BGLY_RS00080

5. O-Phospho-4-hydroxy-L-threonine:2-oxoglutarate aminotransferase, EC 2.6.1.52
   2-Oxoglutarate + 4-(Phosphonooxy)-threonine ⇌ L-Glutamate + 2-Oxo-3-hydroxy-4-phosphobutanoate  (cytosol)
   Genes: BGLY_RS05795

Subsystem: Vitamin B6 metabolism